Thermoanaerobacter sp. X514 SEED model (ModelSEED/ProjectNotebooks): Threonine and Homoserine Biosynthesis
Organism: Thermoanaerobacter sp. X514
4 reactions and 5 genes.

1. ATP:L-aspartate 4-phosphotransferase, EC 2.7.2.4
   ATP + L-Aspartate + H+ <=> ADP + 4-Phospho-L-aspartate  (cytosol)
   Genes: peg.1596

2. L-Aspartate-4-semialdehyde:NADP+ oxidoreductase (phosphorylating), EC 1.2.1.11
   NADPH + 4-Phospho-L-aspartate => NADP + Phosphate + L-Aspartate4-semialdehyde  (cytosol)
   Genes: peg.2131

3. L-Homoserine:NAD+ oxidoreductase, EC 1.1.1.3
   NAD + L-Homoserine <=> NADH + H+ + L-Aspartate4-semialdehyde  (cytosol)
   Genes: peg.2250 or peg.952

4. O-Phospho-L-homoserine phospho-lyase (adding water), EC 4.2.3.1
   H2O + O-Phospho-L-homoserine => Phosphate + H+ + L-Threonine  (cytosol)
   Genes: peg.2249

Genes: peg.1596, peg.2131, peg.2250, peg.952, peg.2249